Zeatin biosynthesis in Chromohalobacter salexigens (strain DSM 3043 / ATCC BAA-138 / NCIMB 13768)
Subsystem of Path2Models BMID000000141749, a genome-scale metabolic model of Chromohalobacter salexigens (strain DSM 3043 / ATCC BAA-138 / NCIMB 13768). It holds 2 reactions and 1 gene.
The model assigns no subsystems; reactions are grouped by the KEGG pathway of their KEGG reaction, so a group may be only a fragment of its pathway. Arrows are two-way because the pipeline did not curate directions.

1. delta2-isopentenyl-diphosphate:tRNA isopentenyltransferase (MNXR59223_i), EC 2.5.1.75, 2.5.1.8
   Dimethylallyl diphosphate + polynucleotide ⇌ diphosphate(3-) + tRNA containing 6-isopentenyladenosine  (intracellular)
   Genes: miaA [Csal_1276]
   KEGG R01122

2. R08078 (MNXR22622_i)
   cis-zeatin riboside monophosphate ⇌ cis-prenyl-tRNA  (intracellular)
   KEGG R08078